One subsystem of KBase model GCF_000012645.1, a genome-scale metabolic model of Prochlorococcus marinus str. MIT 9312: 10 reactions.
The model file names no subsystems; reactions are grouped by the subsystem or pathway that their identifiers have in BiGG, VMH, KEGG or MetaCyc, so a group may be only a fragment of its pathway.

1. LPS heptose kinase I (LPS core synthesis)
   ATP + heptosyl-heptosyl-kdo2-lipidA -> ADP + 4 H+ + phospho-heptosyl-heptosyl-kdo2-lipidA  (cytosol)

2. heptosyltransferase III (LPS core synthesis)
   ADP-L-glycero-D-manno-heptose + phospho-heptosyl-heptosyl-kdo2-lipidA -> ADP + heptosyl-phospho-heptosyl-heptosyl-kdo2-lipidA  (cytosol)

3. LPS heptose kinase II (LPS core synthesis)
   ATP + heptosyl-phospho-heptosyl-heptosyl-kdo2-lipidA -> ADP + H+ + phospho-heptosyl-phospho-heptosyl-heptosyl-kdo2-lipidA  (cytosol)

4. 3-deoxy-D-manno-octulosonic acid transferase III (LPS core biosynthesis)
   CMP-KDO + phospho-heptosyl-phospho-heptosyl-heptosyl-kdo2-lipidA -> CMP + H+ + kdo-phospho-heptosyl-phospho-heptosyl-heptosyl-kdo2-lipidA  (cytosol)

5. rhamnosyltransferase I (LPS core biosynthesis)
   4 H+ + dTDP-rhamnose + kdo-phospho-heptosyl-phospho-heptosyl-heptosyl-kdo2-lipidA -> dTDP + inner core oligosaccharide lipid A  (cytosol)

6. glucosyltransferase I (LPS core synthesis)
   UDP-glucose + inner core oligosaccharide lipid A -> UDP + 4 H+ + glucosyl-inner core oligosaccharide lipid A  (cytosol)

7. galactosyltransferase I (LPS core synthesis)
   UDP-glucose + glucosyl-inner core oligosaccharide lipid A -> UDP + galactosyl-glucosyl-inner core oligosaccharide lipid A  (cytosol)

8. glucosyltransferase II (LPS core synthesis)
   UDP-glucose + galactosyl-glucosyl-inner core oligosaccharide lipid A -> UDP + glucosyl-galactosyl-glucosyl-inner core oligosaccharide lipid A  (cytosol)

9. glucosyltransferase III (LPS core synthesis)
   UDP-glucose + glucosyl-galactosyl-glucosyl-inner core oligosaccharide lipid A -> UDP + glucosyl-glucosyl-galactosyl-glucosyl-inner core oligosaccharide lipid A  (cytosol)

10. heptosyltransferase IV (LPS core synthesis)
   ADP-L-glycero-D-manno-heptose + glucosyl-glucosyl-galactosyl-glucosyl-inner core oligosaccharide lipid A -> ADP + core oligosaccharide lipid A  (cytosol)

Subsystem: Lipopolysaccharide Biosynthesis / Recycling